AGORA2 Lactobacillus paracasei UCD174: genome-scale metabolic model of Lactobacillus paracasei UCD174 (version 2.01)
AGORA2 reconstructs the metabolism of human-associated microbes: drafts from KBase/ModelSEED refined with the DEMETER pipeline (Heinken et al. 2023, PMID 36658342).

The model has 1500 reactions, 1418 metabolites and 1031 genes. Metabolites by compartment: cytoplasm 1243, extracellular 175.
Reactions are grouped by the subsystem they have in other AGORA2 strains.

Subsystems (reactions, genes):
- Exchange/demand reaction: 190, 125
- Glycerophospholipid metabolism: 174, 54
- Transport, extracellular: 174, 167
- Fatty acid synthesis: 103, 7
- Nucleotide interconversion: 66, 53
- Cell wall biosynthesis: 59, 39
- Glycolysis/gluconeogenesis: 35, 61
- Xenobiotics metabolism: 28, 25
- Valine, leucine, and isoleucine metabolism: 26, 13
- Pyruvate metabolism: 24, 43
- Starch and sucrose metabolism: 22, 24
- Pentose phosphate pathway: 22, 35
- Pyrimidine synthesis: 21, 14
- Methionine and cysteine metabolism: 20, 26
- Ubiquinone and other terpenoid-quinone biosynthesis: 20, 4
- Peptide metabolism: 18, 3
- Flavonoid, isoflavonoid, and polyphenol metabolism: 18, 22
- Fructose and mannose metabolism: 17, 25
- Folate metabolism: 16, 15
- Glycine, serine, alanine, and threonine metabolism: 16, 14
- Arginine and proline metabolism: 15, 18
- Pentose and glucuronate interconversions: 15, 16
- Vitamin B12 metabolism: 15, 6
- Histidine metabolism: 15, 18
- Purine catabolism: 14, 18
- Aminosugar metabolism: 13, 25
- Respiration: 13, 20
- Miscellaneous: 12, 20
- Galactose metabolism: 12, 16
- Propanoate metabolism: 11, 22
- Fatty acid oxidation: 11, 9
- Purine synthesis: 11, 15
- Phenylalanine metabolism: 11, 10
- NAD metabolism: 11, 10
- Lysine metabolism: 10, 13
- CoA synthesis: 10, 10
- Tryptophan metabolism: 10, 11
- Glyoxylate and dicarboxylate metabolism: 10, 13
- Thiamine metabolism: 10, 19
- Pyrimidine catabolism: 9, 13
- Vitamin B6 metabolism: 9, 10
- Plant polysaccharide degradation: 9, 13
- Citric acid cycle: 9, 11
- Alanine and aspartate metabolism: 9, 11
- Beta-alanine metabolism: 8, 14
- Sulfur metabolism: 8, 11
- Glutamate metabolism: 8, 10
- Glutathione metabolism: 8, 10
- Urea cycle: 7, 7
- Terpenoid backbone biosynthesis: 7, 7
- Heme synthesis: 7, 1
- Tyrosine metabolism: 6, 17
- Sphingolipid metabolism: 6, 7
- Squalene and cholesterol synthesis: 6, 10
- N-glycan degradation: 5, 6
- Vitamin B2 metabolism: 5, 10
- O-glycan degradation: 5, 5
- Nucleotide salvage pathway: 4, 6
- Cholesterol metabolism: 4, 5
- Inositol phosphate metabolism: 4, 3
- Vitamin A metabolism: 4, 6
- Butanoate metabolism: 3, 5
- Biotin metabolism: 3, 9
- Nucleotide sugar metabolism: 3, 6
- Bile acid metabolism: 3, 6
- Tetrahydrobiopterin metabolism: 3, 1
- Others: 3, 5
- Benzoate degradation: 2, 7
- Tropane, piperidine and pyridine alkaloid biosynthesis: 2, 1
- Transport: 2, 1
- Atrazine degradation: 2, 2
- tRNA Charging: 2, 1
- Bile acid synthesis: 2, 4
- Selenoamino acid metabolism: 2, 4
- Histone phosphorylation: 2, 5
- Limonene and pinene degradation: 2, 2
- Unassigned: 2, 8
- ROS detoxification: 2, 3
- Aminobenzoate degradation: 1, 1
- Toluene degradation: 1, 1
- Drug metabolism: 1, 1
- Geraniol degradation: 1, 2
- Glycosphingolipid metabolism: 1, 1
- Arachidonic acid metabolism: 1, 1
- Lipopolysaccharide biosynthesis: 1, 2
- C5-branched dibasic acid metabolism: 1, 2
- Cyanoamino acid metabolism: 1, 2
- Oxidative phosphorylation: 1, 6
- Lipoate metabolism: 1, 1
- Carbon fixation in photosynthetic organisms: 1, 2
- Taurine and hypotaurine metabolism: 1, 2
- CoA catabolism: 1, 1
- Reactions with no subsystem: 1, 0